L_lactis_NZ9000 (DriesClose/Validation-PaRMMoSaHN): sucrose degradation VII (sucrose 3-dehydrogenase)
Organism: an organism or community that the file does not name
3 reactions and 1 gene.

1. ATP:D-fructose 6-phosphotransferase (rxn00547_c0), EC 2.7.1.4
   ATP + D-Fructose → H+ + ADP + D-fructose-6-phosphate  (cytosol)
   Genes: KDHFCO_05280

2. ATP:D-fructose 6-phosphotransferase (rxn15081_c0), EC 2.7.1.4
   ATP + D-Fructose → H+ + ADP + 6-O-phosphonato-beta-D-fructofuranose  (cytosol)
   Genes: KDHFCO_05280

3. ATP:D-fructose 6-phosphotransferase (rxn15435_c0), EC 2.7.1.4
   ATP + FRUCTOSE → H+ + ADP + 6-O-phosphonato-beta-D-fructofuranose  (cytosol)
   Genes: KDHFCO_05280